Metabolite Repair in Comamonas testosteroni
Subsystem of Comamonas testosteroni S28 (Dengtongchu/Genome-metabolic-model), a genome-scale metabolic model of Comamonas testosteroni. It holds 8 reactions and 2 genes.
The model file names no subsystems; reactions are grouped by the subsystem or pathway that their identifiers have in BiGG, VMH, KEGG or MetaCyc, so a group may be only a fragment of its pathway.

1. NADH hydratase (NADHHR)
   H2O + NADH -> (R)-NADHX  (cytosol)
   Genes: NODE_3_length_556837_cov_78_686159_421 (can also be spontaneous)

2. NADHX epimerase (NADHXE)
   Adenosine 5'-(3-{5-[(2S)-5-carbamoyl-2-hydroxy-3,4-dihydropyridin-1-yl]-5-deoxy-?-D-ribofuranosyl} dihydrogen diphosphate) <-> (R)-NADHX  (cytosol)
   Genes: NODE_8_length_334676_cov_62_136907_147

3. NADH hydratase (NADHHS)
   H2O + NADH -> Adenosine 5'-(3-{5-[(2S)-5-carbamoyl-2-hydroxy-3,4-dihydropyridin-1-yl]-5-deoxy-?-D-ribofuranosyl} dihydrogen diphosphate)  (cytosol)
   Genes: NODE_3_length_556837_cov_78_686159_421 (can also be spontaneous)

4. NADHX dehydratase (NADHXD)
   ADP + Adenosine 5'-(3-{5-[(2S)-5-carbamoyl-2-hydroxy-3,4-dihydropyridin-1-yl]-5-deoxy-?-D-ribofuranosyl} dihydrogen diphosphate) -> AMP + H+ + NADH + Phosphate  (cytosol)
   Genes: NODE_8_length_334676_cov_62_136907_147

5. NADPH hydratase (NADPHHR)
   H2O + NADPH -> (R)-NADPHX  (cytosol)
   Genes: NODE_3_length_556837_cov_78_686159_421 (can also be spontaneous)

6. NADPHX epimerase (NADPHXE)
   (R)-NADPHX <-> (S)-NADPHX  (cytosol)
   Genes: NODE_8_length_334676_cov_62_136907_147

7. NADPHX dehydratase (NADPHXD)
   ADP + (S)-NADPHX -> AMP + H+ + NADPH + Phosphate  (cytosol)
   Genes: NODE_8_length_334676_cov_62_136907_147

8. NADPH hydratase (NADPHHS)
   H2O + NADPH -> (S)-NADPHX  (cytosol)
   Genes: NODE_3_length_556837_cov_78_686159_421 (can also be spontaneous)